Generated by homology with MetaCyc database (JunGeng/Microbiota-D3): genome-scale metabolic model of Alistipes putredinis DSM 17216
File Alistipes_putredinis_DSM_17216_Metacyc.xml in the GitHub repository JunGeng/Microbiota-D3.
This file was generated using the exportModel function in RAVEN Toolbox 2.0 and OutputSBML in libSBML

The model has 565 reactions, 809 metabolites and 437 genes. Metabolites by compartment: system 809.

Subsystems (reactions, genes):
- Reactions with no subsystem: 191, 142
- tRNA charging: 17, 17
- folate transformations II: 10, 10
- gluconeogenesis III: 10, 9
- glycolysis I (from glucose 6-phosphate): 10, 10
- Bifidobacterium shunt: 10, 10
- gluconeogenesis I: 10, 10
- glycolysis II (from fructose 6-phosphate): 9, 9
- glycolysis III (from glucose): 9, 9
- methylerythritol phosphate pathway II: 8, 7
- N10-formyl-tetrahydrofolate biosynthesis: 8, 9
- heterolactic fermentation: 8, 8
- UDP-N-acetylmuramoyl-pentapeptide biosynthesis II (lysine-containing): 8, 8
- formaldehyde assimilation III (dihydroxyacetone cycle): 8, 7
- L-lysine fermentation to acetate and butanoate: 8, 9
- methylerythritol phosphate pathway I: 7, 6
- folate transformations I: 7, 8
- glycolysis IV (plant cytosol): 7, 7
- superpathway of glucose and xylose degradation: 7, 7
- Calvin-Benson-Bassham cycle: 7, 6
- Rubisco shunt: 7, 6
- gluconeogenesis II (Methanobacterium thermoautotrophicum): 7, 7
- flavin biosynthesis I (bacteria and plants): 6, 5
- flavin biosynthesis III (fungi): 6, 5
- purine nucleobases degradation II (anaerobic): 6, 6
- UDP-N-acetylmuramoyl-pentapeptide biosynthesis I (meso-diaminopimelate containing): 6, 6
- glycerol degradation to butanol: 6, 6
- anaerobic energy metabolism (invertebrates, mitochondrial): 6, 7
- incomplete reductive TCA cycle: 6, 9
- mixed acid fermentation: 6, 6
- pyruvate fermentation to propanoate I: 6, 8
- inosine-5'-phosphate biosynthesis II: 5, 5
- formaldehyde assimilation I (serine pathway): 5, 5
- ppGpp biosynthesis: 5, 3
- Entner-Doudoroff pathway I: 5, 5
- methylaspartate cycle: 5, 6
- reductive TCA cycle I: 5, 8
- reductive TCA cycle II: 5, 8
- UMP biosynthesis I: 5, 6
- UMP biosynthesis III: 5, 8
- L-lysine biosynthesis I: 5, 5
- bile acids degradation: 5, 2
- formaldehyde assimilation II (assimilatory RuMP Cycle): 5, 4
- glycolysis V (Pyrococcus): 5, 5
- NAD de novo biosynthesis I (from aspartate): 4, 4
- CMP-8-amino-3,8-dideoxy-D-manno-octulosonate biosynthesis: 4, 4
- inosine-5'-phosphate biosynthesis I: 4, 3
- guanosine ribonucleotides de novo biosynthesis: 4, 4
- L-histidine degradation III: 4, 5
- 5-aminoimidazole ribonucleotide biosynthesis I: 4, 4
- CDP-diacylglycerol biosynthesis III: 4, 4
- sucrose biosynthesis I (from photosynthesis): 4, 4
- reductive acetyl coenzyme A pathway I (homoacetogenic bacteria): 4, 4
- flavin biosynthesis II (archaea): 4, 5
- pyrimidine deoxyribonucleosides salvage: 4, 3
- dTDP-L-rhamnose biosynthesis: 4, 4
- UMP biosynthesis II: 4, 5
- L-lysine biosynthesis II: 4, 4
- L-lysine biosynthesis III: 4, 4
- L-lysine biosynthesis VI: 4, 4
- UDP-N-acetylmuramoyl-pentapeptide biosynthesis III (meso-diaminopimelate containing): 4, 4
- pyruvate fermentation to butanoate: 4, 4
- spermidine biosynthesis II: 4, 4
- 3-hydroxypropanoate cycle: 4, 5
- 3-hydroxypropanoate/4-hydroxybutanate cycle: 4, 5
- 1-butanol autotrophic biosynthesis (engineered): 4, 4
- lipid IVA biosynthesis: 4, 4
- pentose phosphate pathway (non-oxidative branch): 4, 3
- nicotine biosynthesis: 3, 3
- superpathway of nicotine biosynthesis: 3, 3
- CMP-3-deoxy-D-manno-octulosonate biosynthesis: 3, 3
- purine ribonucleosides degradation: 3, 1
- inosine-5'-phosphate biosynthesis III: 3, 3
- L-histidine degradation I: 3, 3
- L-histidine degradation II: 3, 3
- L-histidine degradation VI: 3, 3
- L-methionine biosynthesis IV (archaea): 3, 3
- stellatic acid biosynthesis: 3, 1
- photorespiration: 3, 4
- purine deoxyribonucleosides salvage: 3, 3
- 5-aminoimidazole ribonucleotide biosynthesis II: 3, 3
- superpathway of 5-aminoimidazole ribonucleotide biosynthesis: 3, 3
- partial TCA cycle (obligate autotrophs): 3, 4
- 1,3-propanediol biosynthesis (engineered): 3, 3
- nucleoside and nucleotide degradation (archaea): 3, 3
- TCA cycle V (2-oxoglutarate:ferredoxin oxidoreductase): 3, 6
- TCA cycle VIII (helicobacter): 3, 6
- superpathway of glyoxylate cycle and fatty acid degradation: 3, 3
- L-serine biosynthesis I: 3, 4
- formate assimilation into 5,10-methylenetetrahydrofolate: 3, 3
- pyridoxal 5'-phosphate biosynthesis I: 3, 3
- thiazole biosynthesis I (facultative anaerobic bacteria): 3, 3
- pyrimidine deoxyribonucleotide phosphorylation: 3, 2
- pyrimidine deoxyribonucleotides biosynthesis from CTP: 3, 2
- pyrimidine deoxyribonucleotides de novo biosynthesis I: 3, 2
- pyrimidine deoxyribonucleotides de novo biosynthesis IV: 3, 2
- superpathway of pyrimidine deoxyribonucleotides de novo biosynthesis (E. coli): 3, 2
- dTDP-4-O-demethyl-beta-L-noviose biosynthesis: 3, 3
- dTDP-L-daunosamine biosynthesis: 3, 3
- L-tryptophan biosynthesis: 3, 3
- UTP and CTP de novo biosynthesis: 3, 3
- UTP and CTP dephosphorylation I: 3, 2
- chorismate biosynthesis from 3-dehydroquinate: 3, 4
- adenosine ribonucleotides de novo biosynthesis: 3, 3
- D-galactose degradation I (Leloir pathway): 3, 3
- D-galactose degradation V (Leloir pathway): 3, 3
- anaerobic energy metabolism (invertebrates, cytosol): 3, 3
- pyruvate fermentation to acetone: 3, 3
- (5Z)-dodecenoate biosynthesis II: 3, 2
- nicotine degradation II (pyrrolidine pathway): 3, 1
- Entner-Doudoroff pathway III (semi-phosphorylative): 3, 3
- photosynthetic 3-hydroxybutanoate biosynthesis (engineered): 3, 3
- coenzyme A biosynthesis I (prokaryotic): 3, 2
- octanoyl-[acyl-carrier protein] biosynthesis (mitochondria, yeast): 3, 3
- Entner-Doudoroff pathway II (non-phosphorylative): 3, 3
- pentose phosphate pathway (partial): 3, 2
- GDP-mannose biosynthesis: 3, 3
- NAD/NADH phosphorylation and dephosphorylation: 3, 6
- queuosine biosynthesis: 3, 4
- teichuronic acid biosynthesis (B. subtilis 168): 3, 3
- propanoyl CoA degradation I: 3, 4
- UDP-N-acetyl-D-galactosamine biosynthesis III: 2, 2
- UDP-N-acetyl-D-glucosamine biosynthesis I: 2, 2
- UDP-N-acetyl-D-glucosamine biosynthesis II: 2, 2
- Kdo transfer to lipid IVA I: 2, 1
- adenine and adenosine salvage III: 2, 2
- adenosine nucleotides degradation II: 2, 2
- adenosine nucleotides degradation I: 2, 2
- inosine 5'-phosphate degradation: 2, 2
- L-serine biosynthesis II: 2, 2
- L-methionine biosynthesis I: 2, 2
- tetrahydrofolate biosynthesis: 2, 2
- guanine and guanosine salvage: 2, 2
- all-trans-farnesol biosynthesis: 2, 1
- bisabolene biosynthesis (engineered): 2, 1
- trans, trans-farnesyl diphosphate biosynthesis: 2, 1
- L-tryptophan degradation II (via pyruvate): 2, 2
- folate polyglutamylation: 2, 2
- glycine betaine degradation I: 2, 2
- CDP-diacylglycerol biosynthesis I: 2, 2
- CDP-diacylglycerol biosynthesis II: 2, 2
- glucosylglycerol biosynthesis: 2, 2
- 2-acetamido-4-amino-2,4,6-trideoxy-alpha-D-galactosyl-diphospho-ditrans,octacis-undecaprenol biosynthesis: 2, 2
- 1,4-dihydroxy-6-naphthoate biosynthesis I: 2, 2
- 1,4-dihydroxy-6-naphthoate biosynthesis II: 2, 2
- tetrahydrofolate salvage from 5,10-methenyltetrahydrofolate: 2, 3
- mycolyl-arabinogalactan-peptidoglycan complex biosynthesis: 2, 2
- superpathway of UDP-glucose-derived O-antigen building blocks biosynthesis: 2, 2
- TCA cycle I (prokaryotic): 2, 2
- TCA cycle II (plants and fungi): 2, 2
- TCA cycle III (animals): 2, 2
- TCA cycle IV (2-oxoglutarate decarboxylase): 2, 2
- TCA cycle VII (acetate-producers): 2, 3
- methyl phomopsenoate biosynthesis: 2, 1
- flavin biosynthesis IV (mammalian): 2, 1
- thiazole biosynthesis II (aerobic bacteria): 2, 2
- conversion of succinate to propanoate: 2, 4
- pyrimidine deoxyribonucleotides de novo biosynthesis II: 2, 2
- pyrimidine deoxyribonucleotides de novo biosynthesis III: 2, 1
- dTDP-3-acetamido-3,6-dideoxy-alpha-D-glucose biosynthesis: 2, 2
- dTDP-3-acetamido-alpha-D-fucose biosynthesis: 2, 2
- dTDP-6-deoxy-alpha-D-allose biosynthesis: 2, 2
- dTDP-D-beta-fucofuranose biosynthesis: 2, 2
- dTDP-D-desosamine biosynthesis: 2, 2
- dTDP-D-forosamine biosynthesis: 2, 2
- dTDP-D-olivose, dTDP-D-oliose and dTDP-D-mycarose biosynthesis: 2, 2
- dTDP-D-ravidosamine and dTDP-4-acetyl-D-ravidosamine biosynthesis: 2, 2
- dTDP-L-megosamine biosynthesis: 2, 2
- dTDP-L-mycarose biosynthesis: 2, 2
- dTDP-L-olivose biosynthesis: 2, 2
- dTDP-N-acetylthomosamine biosynthesis: 2, 2
- dTDP-N-acetylviosamine biosynthesis: 2, 2
- dTDP-alpha-D-mycaminose biosynthesis: 2, 2
- dTDP-beta-L-4-epi-vancosamine biosynthesis: 2, 2
- dTDP-beta-L-digitoxose biosynthesis: 2, 2
- superpathway of fermentation (Chlamydomonas reinhardtii): 2, 2
- tRNA-uridine 2-thiolation (bacteria): 2, 3
- type I lipoteichoic acid biosynthesis (S. aureus): 2, 2
- purine deoxyribonucleosides degradation I: 2, 1
- purine deoxyribonucleosides degradation II: 2, 1
- pyrimidine ribonucleosides salvage I: 2, 1
- archaetidylserine and archaetidylethanolamine biosynthesis: 2, 1
- adenosylcobalamin salvage from cobalamin: 2, 2
- cobalamin salvage (eukaryotic): 2, 2
- pyridoxal 5'-phosphate salvage II (plants): 2, 1
- CMP phosphorylation: 2, 2
- reactive oxygen species degradation: 2, 2
- superoxide radicals degradation: 2, 2
- tunicamycin biosynthesis: 2, 2
- 3-dehydroquinate biosynthesis II (archaea): 2, 2
- L-homoserine biosynthesis: 2, 2
- ectoine biosynthesis: 2, 2
- grixazone biosynthesis: 2, 2
- norspermidine biosynthesis: 2, 2
- L-threonine degradation II: 2, 3
- L-methionine degradation I (to L-homocysteine): 2, 2
- S-adenosyl-L-methionine cycle II: 2, 2
- isopropanol biosynthesis (engineered): 2, 2
- gallate degradation III (anaerobic): 2, 2
- purine nucleobases degradation I (anaerobic): 2, 3
- UDP-N,N'-diacetylbacillosamine biosynthesis: 2, 2
- lipoate biosynthesis and incorporation I: 2, 2
- palmitoleate biosynthesis I (from (5Z)-dodec-5-enoate): 2, 1
- (5Z)-dodecenoate biosynthesis I: 2, 2
- nicotine degradation IV: 2, 1
- fatty acid elongation -- saturated: 2, 2
- di-trans,poly-cis-undecaprenyl phosphate biosynthesis: 2, 2
- cis-vaccenate biosynthesis: 2, 2
- fatty acid biosynthesis initiation II: 2, 2
- superpathway of fatty acid biosynthesis initiation (E. coli): 2, 2
- phosphopantothenate biosynthesis I: 2, 2
- ethylene biosynthesis V (engineered): 2, 2
- succinate fermentation to butanoate: 2, 3
- L-glutamate degradation V (via hydroxyglutarate): 2, 2
- pyruvate fermentation to butanol I: 2, 2
- thiamine diphosphate biosynthesis II (Bacillus): 2, 2
- palmitate biosynthesis II (bacteria and plants): 2, 2
- fatty acid biosynthesis initiation I: 2, 2
- glycine cleavage: 2, 2
- 8-amino-7-oxononanoate biosynthesis I: 2, 1
- L-ascorbate biosynthesis I (L-galactose pathway): 2, 2
- NAD phosphorylation and dephosphorylation: 2, 2
- peptidoglycan biosynthesis III (mycobacteria): 2, 1
- NADH to cytochrome bd oxidase electron transfer I: 2, 5
- NADH to fumarate electron transfer: 2, 2
- shinorine biosynthesis: 2, 1
- anhydromuropeptides recycling I: 2, 2
- UDP-N-acetyl-D-galactosamine biosynthesis II: 2, 2
- NAD biosynthesis from 2-amino-3-carboxymuconate semialdehyde: 2, 2
- L-cysteine biosynthesis IX (Trichomonas vaginalis): 2, 2
- thiamine salvage IV (yeast): 2, 2
- thiamine salvage II: 2, 2
- chitin biosynthesis: 2, 2
- starch biosynthesis: 2, 2
- sucrose biosynthesis II: 2, 2
- sucrose degradation II (sucrose synthase): 2, 2
- sucrose degradation IV (sucrose phosphorylase): 2, 2
- peptidoglycan biosynthesis I (meso-diaminopimelate containing): 2, 2
- C4 photosynthetic carbon assimilation cycle, PEPCK type: 2, 2
- coenzyme A biosynthesis II (eukaryotic): 2, 2
- NAD salvage pathway II (PNC IV cycle): 2, 2
- formaldehyde oxidation VII (THF pathway): 2, 2
- hydrogen sulfide biosynthesis II (mammalian): 1, 1
- ethanol degradation IV: 1, 1
- CMP-legionaminate biosynthesis I: 1, 1
- Kdo transfer to lipid IVA II: 1, 1
- (aminomethyl)phosphonate degradation: 1, 1
- glyphosate degradation III: 1, 1
- adenine salvage: 1, 1
- bacimethrin and bacimethrin pyrophosphate biosynthesis: 1, 1
- 3,8-divinyl-chlorophyllide a biosynthesis I (aerobic, light-dependent): 1, 1
- 3,8-divinyl-chlorophyllide a biosynthesis II (anaerobic): 1, 1
- 3,8-divinyl-chlorophyllide a biosynthesis III (aerobic, light independent): 1, 1
- L-methionine biosynthesis III: 1, 1
- L-methionine salvage from L-homocysteine: 1, 1
- L-histidine biosynthesis: 1, 1
- beta-D-galactosaminyl-(1rarr3)-N-acetyl-alpha-D-galactosamine biosynthesis: 1, 1
- guanine and guanosine salvage II: 1, 1
- 6-hydroxymethyl-dihydropterin diphosphate biosynthesis III (Chlamydia): 1, 1
- toxoflavin biosynthesis: 1, 1
- 6-hydroxymethyl-dihydropterin diphosphate biosynthesis I: 1, 1
- 6-hydroxymethyl-dihydropterin diphosphate biosynthesis IV (Plasmodium): 1, 1
- drosopterin and aurodrosopterin biosynthesis: 1, 1
- erythro-tetrahydrobiopterin biosynthesis I: 1, 1
- erythro-tetrahydrobiopterin biosynthesis II: 1, 1
- preQ0 biosynthesis: 1, 1
- tetrahydromonapterin biosynthesis: 1, 1
- threo-tetrahydrobiopterin biosynthesis: 1, 1
- tRNA-uridine 2-thiolation (yeast mitochondria): 1, 1
- (3R)-linalool biosynthesis: 1, 1
- (3S)-linalool biosynthesis: 1, 1
- geranyl diphosphate biosynthesis: 1, 1
- ipsdienol biosynthesis: 1, 1
- linalool biosynthesis I: 1, 1
- mono-trans, poly-cis decaprenyl phosphate biosynthesis: 1, 1
- viridicatumtoxin biosynthesis: 1, 1
- methylglyoxal degradation I: 1, 1
- glycine betaine degradation II (mammalian): 1, 1
- glycine biosynthesis I: 1, 1
- muropeptide degradation: 1, 2
- L-glutamate biosynthesis III: 1, 2
- nitrate reduction V (assimilatory): 1, 2
- nitrate reduction VI (assimilatory): 1, 2
- GABA shunt: 1, 1
- L-glutamate degradation IV: 1, 1
- L-glutamate degradation IX (via 4-aminobutanoate): 1, 1
- L-citrulline biosynthesis: 1, 1
- L-glutamine degradation I: 1, 1
- 4,4'-disulfanediyldibutanoate degradation: 1, 1
- O-antigen building blocks biosynthesis (E. coli): 1, 1
- UDP-alpha-D-galactofuranose biosynthesis: 1, 1
- guanosine nucleotides degradation III: 1, 1
- L-phenylalanine biosynthesis III (cytosolic, plants): 1, 1
- D-serine degradation: 1, 1
- L-cysteine degradation II: 1, 1
- L-methionine biosynthesis II (plants): 1, 1
- L-serine degradation: 1, 1
- felinine and 3-methyl-3-sulfanylbutan-1-ol biosynthesis: 1, 1
- glutathione-mediated detoxification I: 1, 1
- L-cysteine biosynthesis III (from L-homocysteine): 1, 1
- L-isoleucine biosynthesis I (from threonine): 1, 1
- L-methionine degradation II: 1, 1
- L-threonine degradation I: 1, 1
- hypoglycin biosynthesis: 1, 1
- detoxification of reactive carbonyls in chloroplasts: 1, 1
- methylglyoxal degradation III: 1, 1
- brassicicene C biosynthesis: 1, 1
- fusicoccin A biosynthesis: 1, 1
- geranylgeranyl diphosphate biosynthesis: 1, 1
- ophiobolin F biosynthesis: 1, 1
- paspaline biosynthesis: 1, 1
- plaunotol biosynthesis: 1, 1
- polymyxin resistance: 1, 1
- estradiol biosynthesis I (via estrone): 1, 1
- D-allose degradation: 1, 1
- demethylmenaquinol-8 biosynthesis I: 1, 1
- L-alanine degradation II (to D-lactate): 1, 1
- vancomycin resistance I: 1, 1
- phosphatidate metabolism, as a signaling molecule: 1, 1
- guanosine deoxyribonucleotides de novo biosynthesis I: 1, 1
- guanosine deoxyribonucleotides de novo biosynthesis II: 1, 1
- 2'-deoxy-alpha-D-ribose 1-phosphate degradation: 1, 1
- N6-L-threonylcarbamoyladenosine37-modified tRNA biosynthesis: 1, 1
- D-cycloserine biosynthesis: 1, 1
- UTP and CTP dephosphorylation II: 1, 1
- glycocholate metabolism (bacteria): 1, 1
- acetoin degradation: 1, 1
- methanol oxidation to formaldehyde IV: 1, 1
- cardiolipin biosynthesis I: 1, 1
- ethylene glycol biosynthesis (engineered): 1, 1
- L-glutamate degradation II: 1, 1
- L-asparagine degradation I: 1, 1
- L-asparagine degradation III (mammalian): 1, 1
- superpathway of L-aspartate and L-asparagine biosynthesis: 1, 1
- 4-hydroxy-2(1H)-quinolone biosynthesis: 1, 2
- acridone alkaloid biosynthesis: 1, 2
- trehalose degradation VI (periplasmic): 1, 1
- L-alanine biosynthesis I: 1, 1
- L-alanine degradation I: 1, 1
- L-alanine degradation IV: 1, 1
- ubiquinol-10 biosynthesis (eukaryotic): 1, 1
- ubiquinol-10 biosynthesis (prokaryotic): 1, 1
- fatty acid beta-oxidation (peroxisome, yeast): 1, 2
- fatty acid beta-oxidation I: 1, 2
- fatty acid beta-oxidation II (peroxisome): 1, 2
- fatty acid beta-oxidation VI (peroxisome): 1, 2
- acetoacetate degradation (to acetyl CoA): 1, 2
- protein N-glycosylation (bacterial): 1, 2
- acetate and ATP formation from acetyl-CoA I: 1, 1
- acetylene degradation: 1, 1
- ethanolamine utilization: 1, 1
- glycine degradation (Stickland reaction): 1, 1
- methanogenesis from acetate: 1, 1
- pyruvate fermentation to acetate II: 1, 1
- pyruvate fermentation to acetate IV: 1, 1
- UDP-N-acetyl-alpha-D-fucosamine biosynthesis: 1, 1
- UDP-N-acetyl-alpha-D-quinovosamine biosynthesis: 1, 1
- UDP-yelosamine biosynthesis: 1, 1
- gentamicin biosynthesis: 1, 1
- lipoate biosynthesis and incorporation II: 1, 1
- lipoate biosynthesis and incorporation III (Bacillus): 1, 1
- S-methyl-5-thio-alpha-D-ribose 1-phosphate degradation I: 1, 1
- nicotine degradation I (pyridine pathway): 1, 1
- D-serine metabolism: 1, 1
- vancomycin resistance II: 1, 1
- lipoprotein posttranslational modification: 1, 1
- triclosan resistance: 1, 1
- glyoxylate assimilation: 1, 1
- uracil degradation III: 1, 1
- ornithine lipid biosynthesis: 1, 1
- acetate formation from acetyl-CoA (succinate): 1, 2
- 4-aminobutanoate degradation V: 1, 1
- acetyl-CoA fermentation to butanoate II: 1, 1
- base-degraded thiamine salvage: 1, 1
- thiamine diphosphate biosynthesis III (Staphylococcus): 1, 1
- methylthiopropanoate degradation I (cleavage): 1, 1
- spermidine biosynthesis III: 1, 1
- fatty acid biosynthesis initiation III: 1, 1
- fatty acid biosynthesis (plant mitochondria): 1, 1
- mupirocin biosynthesis: 1, 1
- palmitate biosynthesis I (animals and fungi): 1, 1
- alkane biosynthesis I: 1, 1
- tRNA-uridine 2-thiolation (thermophilic bacteria): 1, 1
- L-glutamate degradation VII (to butanoate): 1, 1
- pyruvate fermentation to acetate I: 1, 1
- pyruvate fermentation to acetate III: 1, 1
- pyruvate fermentation to acetate VI: 1, 1
- pyruvate fermentation to acetate VII: 1, 1
- pyruvate fermentation to ethanol III: 1, 1
- pyruvate fermentation to hexanol (engineered): 1, 1
- reductive monocarboxylic acid cycle: 1, 1
- glycine biosynthesis II: 1, 1
- heptadecane biosynthesis: 1, 1
- ubiquinol-8 biosynthesis (prokaryotic): 1, 1
- thioredoxin pathway: 1, 1
- 3-dehydroquinate biosynthesis I: 1, 1
- alkane biosynthesis II: 1, 1
- long chain fatty acid ester synthesis (engineered): 1, 1
- long-chain fatty acid activation: 1, 1
- phosphatidylcholine acyl editing: 1, 1
- wax esters biosynthesis II: 1, 1
- juvenile hormone III biosynthesis I: 1, 1
- arsenate detoxification I (glutaredoxin): 1, 1
- tetrapyrrole biosynthesis I (from glutamate): 1, 1
- L-selenocysteine biosynthesis I (bacteria): 1, 1
- L-selenocysteine biosynthesis II (archaea and eukaryotes): 1, 1
- gamma-glutamyl cycle: 1, 2
- glutathione degradation (DUG pathway - yeast): 1, 2
- glutaminyl-tRNAgln biosynthesis via transamidation: 1, 1
- NAD salvage pathway III (to nicotinamide riboside): 1, 1
- choline biosynthesis I: 1, 1
- L-lysine biosynthesis V: 1, 1
- limonene degradation III (to perillate): 1, 3
- cephalosporin C biosynthesis: 1, 1
- cis-zeatin biosynthesis: 1, 1
- L-homomethionine biosynthesis: 1, 1
- L-arginine biosynthesis I (via L-ornithine): 1, 2
- L-arginine biosynthesis II (acetyl cycle): 1, 2
- L-arginine biosynthesis III (via N-acetyl-L-citrulline): 1, 2
- L-arginine biosynthesis IV (archaebacteria): 1, 2
- Fe(II) oxidation: 1, 4
- NADH to cytochrome bo oxidase electron transfer I: 1, 4
- aerobic respiration I (cytochrome c): 1, 4
- aerobic respiration III (alternative oxidase pathway): 1, 4
- L-glutamate biosynthesis I: 1, 1
- L-glutamine degradation II: 1, 1
- coenzyme M biosynthesis II: 1, 1
- tabtoxinine-beta-lactam biosynthesis: 1, 1
- 5-oxo-L-proline metabolism: 1, 1
- glycerol-3-phosphate to fumarate electron transfer: 1, 1
- hydrogen to fumarate electron transfer: 1, 1
- NADH to dimethyl sulfoxide electron transfer: 1, 1
- NADH to hydrogen peroxide electron transfer: 1, 1
- NADH to trimethylamine N-oxide electron transfer: 1, 1
- nitrate reduction VIII (dissimilatory): 1, 1
- alginate biosynthesis II (bacterial): 1, 1
- phosphatidylinositol mannoside biosynthesis: 1, 1
- coenzyme B/coenzyme M regeneration V (formate-dependent): 1, 2
- NADH to cytochrome bd oxidase electron transfer II: 1, 1
- pyruvate to cytochrome bd oxidase electron transfer: 1, 1
- succinate to cytochrome bd oxidase electron transfer: 1, 1
- 5-nitroanthranilate degradation: 1, 1
- gentisate degradation I: 1, 1
- S-methyl-5'-thioadenosine degradation III: 1, 1
- type IV lipoteichoic acid biosynthesis (S. pneumoniae): 1, 1
- 5,6-dimethylbenzimidazole biosynthesis I (aerobic): 1, 1
- roseoflavin biosynthesis: 1, 1
- oleandomycin activation/inactivation: 1, 3
- xanthine and xanthosine salvage: 1, 1
- pyrimidine ribonucleosides degradation: 1, 1
- UDP-alpha-D-glucuronate biosynthesis (from UDP-glucose): 1, 1
- D-galactose detoxification: 1, 1
- UDP-alpha-D-galactose biosynthesis: 1, 1
- colanic acid building blocks biosynthesis: 1, 1
- stachyose degradation: 1, 1
- UDP-N-acetyl-D-galactosamine biosynthesis I: 1, 1
- L-ascorbate biosynthesis V: 1, 1
- UDP-alpha-D-galacturonate biosynthesis I (from UDP-D-glucuronate): 1, 1
- rutin degradation: 1, 1
- sucrose degradation V (sucrose alpha-glucosidase): 1, 1
- Methanobacterium thermoautotrophicum biosynthetic metabolism: 1, 1
- L-arginine degradation VI (arginase 2 pathway): 1, 1
- L-ornithine degradation II (Stickland reaction): 1, 1
- L-proline biosynthesis I: 1, 1
- L-proline biosynthesis II (from arginine): 1, 1
- L-proline biosynthesis III: 1, 1
- trehalose degradation I (low osmolarity): 1, 1
- nonaprenyl diphosphate biosynthesis I: 1, 1
- PRPP biosynthesis: 1, 1
- 4-amino-2-methyl-5-diphosphomethylpyrimidine biosynthesis (yeast): 1, 1
- L-threonine degradation III (to methylglyoxal): 1, 1
- aminopropanol phosphate biosynthesis II: 1, 1
- allopregnanolone biosynthesis: 1, 1
- cardenolide biosynthesis: 1, 1
- thiamine diphosphate biosynthesis IV (eukaryotes): 1, 1
- thiamine formation from pyrithiamine and oxythiamine (yeast): 1, 1
- thiamine diphosphate biosynthesis I (E. coli): 1, 1
- thiamine salvage I: 1, 1
- D-galactosamine and N-acetyl-D-galactosamine degradation: 1, 1
- N-acetyl-D-galactosamine degradation: 1, 1
- galactitol degradation: 1, 1
- lactose and galactose degradation I: 1, 1
- ethylene biosynthesis III (microbes): 1, 1
- GDP-glucose biosynthesis: 1, 1
- UDP-alpha-D-glucose biosynthesis I: 1, 1
- glucose and glucose-1-phosphate degradation: 1, 1
- glycogen biosynthesis I (from ADP-D-Glucose): 1, 1
- glycogen biosynthesis III (from alpha-maltose 1-phosphate): 1, 1
- glycogen degradation I: 1, 1
- glycogen degradation II: 1, 1
- starch degradation III: 1, 1
- starch degradation V: 1, 1
- streptomycin biosynthesis: 1, 1
- trehalose degradation V: 1, 1
- beta-(1,4)-mannan degradation: 1, 1
- beta-1,4-D-mannosyl-N-acetyl-D-glucosamine degradation: 1, 1
- 1,5-anhydrofructose degradation: 1, 1
- D-sorbitol biosynthesis I: 1, 1
- formaldehyde oxidation I: 1, 1
- sucrose biosynthesis III: 1, 1
- sucrose degradation III (sucrose invertase): 1, 1
- 2'-deoxymugineic acid phytosiderophore biosynthesis: 1, 1
- S-adenosyl-L-methionine biosynthesis: 1, 1
- ethylene biosynthesis I (plants): 1, 1
- S-methyl-5-thio-alpha-D-ribose 1-phosphate degradation II: 1, 1
- aliphatic glucosinolate biosynthesis, side chain elongation cycle: 1, 1
- NAD salvage pathway I (PNC VI cycle): 1, 1
- NAD salvage pathway V (PNC V cycle): 1, 1
- pyridine nucleotide cycling (plants): 1, 1
- NAD phosphorylation and transhydrogenation: 1, 1
- NAD/NADP-NADH/NADPH cytosolic interconversion (yeast): 1, 1
- NAD/NADP-NADH/NADPH mitochondrial interconversion (yeast): 1, 1
- N-acetylglucosamine degradation II: 1, 2
- chitin derivatives degradation: 1, 2
- crotonyl-CoA/ethylmalonyl-CoA/hydroxybutyryl-CoA cycle (engineered): 1, 2
- C4 photosynthetic carbon assimilation cycle, NADP-ME type: 1, 1
- C4 photosynthetic carbon assimilation cycle, NAD-ME type: 1, 1
- L-aspartate degradation II: 1, 1
- glyoxylate cycle: 1, 1
- androgen biosynthesis: 1, 1
- bacilysin biosynthesis: 1, 1